One subsystem of AGORA2 Escherichia coli 95 0083, a genome-scale metabolic model of Escherichia coli 95 0083, version 2.01: 21 reactions and 22 genes.

- N2-Acetyl-L-aminoadipyl-delta-phosphate + NADPH → N2-Acetyl-L-aminoadipate semialdehyde + NADP+ + phosphate in the cytosol. Lysine biosynthesis AAA pathway 2/AcetylCoA to Lysine, encoded by WP_000799956.1 or EC950083_RS05410.
- H2O + Lysopine + NADP+ ⇌ H+ + L-lysine + NADPH + Pyruvate in the cytosol. N2-(D-1-carboxylethyl)-L-lysine:NADP+ oxidoreductase (L-lysine-forming), encoded by EC950083_RS21340 or WP_001301911.1.
- L-lysine ⇌ (3S)-3,6-Diaminohexanoate in the cytosol. Lysine 2,3-aminomutase (EC 5.4.3.2), encoded by EC950083_RS01675.
- H+ + L-lysine → 1,5-Diaminopentane + CO2 in the cytosol. lysine decarboxylase (EC 4.1.1.18), encoded by (WP_000978640.1 or WP_050557785.1) or EC950083_RS07390 or EC950083_RS22325.
- 1,5-Diaminopentane + 2-Oxoglutarate → L-glutamate + H2O + H+ + Piperideine in the cytosol. Cadaverine aminotranferase, no gene assigned.
- 5-Aminopentanoate + 2-Oxoglutarate ⇌ L-glutamate + 5-Oxopentanoate in the cytosol. 5-aminopentanoate:2-oxoglutarate aminotransferase (EC 2.6.1.48), no gene assigned.
- 2-Oxoglutarate + N-Succinyl-LL-2,6-diaminoheptanedioate ⇌ L-glutamate + N-Succinyl-2-L-amino-6-oxoheptanedioate in the cytosol. succinyldiaminopimelate transaminase (EC 2.6.1.17), encoded by 1051346.3.5122_8.peg.
- H2O + NAD+ + 5-Oxopentanoate ⇌ Glutarate + 2 H+ + NADH in the cytosol. glutarate-semialdehyde:NAD+ oxidoreductase (EC 1.2.1.20), no gene assigned.
- ATP + CoA + Glutarate → ADP + glutaryl-CoA(5-) + phosphate in the cytosol. glutaryl-CoA synthetase (EC 6.2.1.6), no gene assigned.
- 2 H2O + NAD+ + Piperideine → 5-Aminopentanoate + H+ + NADH in the cytosol. Piperideine dehydrogenase (EC 1.5.1), no gene assigned.
- L-lysine ⇌ D-lysine in the cytosol. Lysine racemase, encoded by EC950083_RS10400 or EC950083_RS03185.
- D-lysine ⇌ 2,5-Diaminohexanoate in the cytosol. D-2,6-Diaminohexanoic acid 5,6-aminomutase, encoded by WP_000045277.1.
- L-Aspartate 4-semialdehyde + Pyruvate ⇌ 4-hydroxy-tetrahydrodipicolinate + H2O + H+ in the cytosol. 4-hydroxy-tetrahydrodipicolinate synthase, encoded by 1051346.3.3078.peg.
- 4-hydroxy-tetrahydrodipicolinate + H+ + NADH ⇌ H2O + NAD+ + 2,3,4,5-Tetrahydrodipicolinate in the cytosol. 4-hydroxy-tetrahydrodipicolinate reductase, encoded by 1051346.3.67.peg.
- H2O + Succinyl-CoA + 2,3,4,5-Tetrahydrodipicolinate → CoA + N-Succinyl-2-L-amino-6-oxoheptanedioate in the cytosol. tetrahydrodipicolinate succinylase (EC 2.3.1.117), encoded by 1051346.3.206.peg.
- H2O + N6-Acetyl-LL-2,6-diaminoheptanedioate ⇌ LL-2,6-Diaminoheptanedioate + Acetate in the cytosol. N-acetyl-L,L-diaminopimelate deacetylase (EC 3.5.1.47), encoded by 1051346.3.4517_17.peg.
- LL-2,6-Diaminoheptanedioate ⇌ meso-2,6-Diaminoheptanedioate in the cytosol. diaminopimelate epimerase (EC 5.1.1.7), encoded by WP_001160654.1 or EC950083_RS03370.
- meso-2,6-Diaminoheptanedioate + H+ → CO2 + L-lysine in the cytosol. diaminopimelate decarboxylase (EC 4.1.1.20), encoded by 1051346.3.2722_21.peg.
- S-Adenosyl-L-methionine + Peptidyl-L-lysine → Protein N6-Methyl-L-Lysine + S-Adenosyl-L-homocysteine in the cytosol. HMR 6975 (EC 2.1.1.43), encoded by EC950083_RS11145.
- Protein N6-Methyl-L-Lysine + S-Adenosyl-L-methionine → Protein N6,N6-dimethyl-L-lysine + S-Adenosyl-L-homocysteine in the cytosol. S-Adenosyl-L-Methionine:Cytochrome-C-L-Lysine N6-Methyltransferase (EC 2.1.1.43), encoded by EC950083_RS11145.
- H2O + N-Succinyl-LL-2,6-diaminoheptanedioate → LL-2,6-Diaminoheptanedioate + Succinate in the cytosol. succinyl-diaminopimelate desuccinylase (EC 3.5.1.18), encoded by 1051346.3.3071.peg.

Subsystem: Lysine metabolism